Sulfur metabolism in Alloalcanivorax dieselolei B5
Subsystem of KBase model GCF_000300005.1, a genome-scale metabolic model of Alloalcanivorax dieselolei B5. It holds 5 reactions and 7 genes.
The model file names no subsystems; reactions are grouped by the subsystem or pathway that their identifiers have in BiGG, VMH, KEGG or MetaCyc, so a group may be only a fragment of its pathway.

- APS + FADH2 → FAD + AMP + 2 H+ + Sulfite in the cytosol. AMP,sulfite:acceptor oxidoreductase (adenosine-5'-phosphosulfate-forming) (EC 1.8.99.2), encoded by B5T_RS20505 and B5T_RS20500.
- HCN + H2S2O3 ⇌ H+ + Sulfite + Thiocyanate in the cytosol. thiosulfate:cyanide sulfurtranserase (EC 2.8.1.1), encoded by B5T_RS05500.
- 3 H2O + 3 NADP + H2S ⇌ 3 NADPH + 3 H+ + Sulfite in the cytosol. hydrogen-sulfide:NADP+ oxidoreductase (EC 1.8.1.2, 1.8.2.2), encoded by B5T_RS15010 and B5T_RS11065 and B5T_RS15015.
- APS + trdrd → AMP + H+ + Sulfite + trdox in the cytosol. AMP,sulfite:thioredoxin-disulfide oxidoreductase(adenosine-5'-phosphosulfate-forming) (EC 1.8.4.10), encoded by B5T_RS07295.
- 3-phosphoadenylylsulfate + trdrd → Adenosine 3-5-bisphosphate + H+ + Sulfite + trdox in the cytosol. adenosine 3',5'-bisphosphate,sulfite:oxidized-thioredoxin oxidoreductase (3'-phosphoadenosine-5'-phosphosulfate -forming) (EC 1.8.4.8), encoded by B5T_RS07295.